Leukotriene metabolism in Homo sapiens (part 4 of 6)
Subsystem of ecModel (SysBioChalmers/EnzymeConstrained_humanModels), a genome-scale metabolic model of Homo sapiens. It holds 998 reactions and 117 genes.

reaction | equation | compartment | EC | gene rule | PMID
HMR_1088No36: (No36) | pmet_HMR_1088 [cytosol] + 9.4162e-06 prot_Q8IZN3 [extracellular] => acetyl-CoA [cytosol] + leukotriene E4 [cytosol] | several | - | ZDHHC14 | -
HMR_1088No37: (No37) | pmet_HMR_1088 [cytosol] + 9.4162e-06 prot_Q8IVQ6 [extracellular] => acetyl-CoA [cytosol] + leukotriene E4 [cytosol] | several | - | ZDHHC21 | -
HMR_1088No38: (No38) | pmet_HMR_1088 [cytosol] + 0.00038389 prot_Q643R3 [extracellular] => acetyl-CoA [cytosol] + leukotriene E4 [cytosol] | several | - | LPCAT4 | -
HMR_1088No39: (No39) | pmet_HMR_1088 [cytosol] + 9.4162e-06 prot_Q8IUH4 [extracellular] => acetyl-CoA [cytosol] + leukotriene E4 [cytosol] | several | - | ZDHHC13 | -
HMR_1088No40: (No40) | pmet_HMR_1088 [cytosol] + 9.4162e-06 prot_Q5W0Z9 [extracellular] => acetyl-CoA [cytosol] + leukotriene E4 [cytosol] | several | - | ZDHHC20 | -
HMR_1088No41: (No41) | pmet_HMR_1088 [cytosol] + 9.4162e-06 prot_Q8IYP9 [extracellular] => acetyl-CoA [cytosol] + leukotriene E4 [cytosol] | several | - | ZDHHC23 | -
HMR_1088No42: (No42) | pmet_HMR_1088 [cytosol] + 9.4162e-06 prot_Q8IUH5 [extracellular] => acetyl-CoA [cytosol] + leukotriene E4 [cytosol] | several | - | ZDHHC17 | -
HMR_1088No43: (No43) | pmet_HMR_1088 [cytosol] + 9.4162e-06 prot_Q9Y397 [extracellular] => acetyl-CoA [cytosol] + leukotriene E4 [cytosol] | several | - | ZDHHC9 | -
HMR_1088No44: (No44) | pmet_HMR_1088 [cytosol] + 9.4162e-06 prot_Q9H8X9 [extracellular] => acetyl-CoA [cytosol] + leukotriene E4 [cytosol] | several | - | ZDHHC11 | -
HMR_1088No45: (No45) | pmet_HMR_1088 [cytosol] + 9.4162e-06 prot_Q9NUE0 [extracellular] => acetyl-CoA [cytosol] + leukotriene E4 [cytosol] | several | - | ZDHHC18 | -
HMR_1088No46: (No46) | pmet_HMR_1088 [cytosol] + 9.4162e-06 prot_Q93015 [extracellular] => acetyl-CoA [cytosol] + leukotriene E4 [cytosol] | several | - | NAA80 | -
arm_HMR_1091: (arm) | CoA + H+ + N-acetyl-LTE4 => pmet_HMR_1091 | nucleus | - | ZDHHC6 or HHAT or LPCAT2 or NAT14 or SH3GLB1 or ZDHHC8 or NAA10 or PORCN or PLA2G15 or ZDHHC2 or YKT6 or NAT9 or NAA40 or LPCAT3 or NAA50 or NAA60 or LPGAT1 or MBOAT7 or NAT10 or ZDHHC4 or ESCO1 or MBOAT2 or LIPT1 or LPCAT1 or ZDHHC7 or ZDHHC5 or ZDHHC1 or ZDHHC12 or ZDHHC3 or ZDHHC16 or ESCO2 or MBOAT1 or LCLAT1 or NAA20 or ZDHHC24 or ZDHHC14 or ZDHHC21 or LPCAT4 or ZDHHC13 or ZDHHC20 or ZDHHC23 or ZDHHC17 or ZDHHC9 or ZDHHC11 or ZDHHC18 or NAA80 | -
HMR_1091No1: (No1) | 9.4162e-06 prot_Q9H6R6 [extracellular] + pmet_HMR_1091 [nucleus] => acetyl-CoA [nucleus] + leukotriene E4 [nucleus] | several | - | ZDHHC6 | -
arm_HMR_1091_REV: (reversible) (arm) | acetyl-CoA + leukotriene E4 => pmet_HMR_1091_REV | nucleus | - | ZDHHC6 or HHAT or LPCAT2 or NAT14 or SH3GLB1 or ZDHHC8 or NAA10 or PORCN or PLA2G15 or ZDHHC2 or YKT6 or NAT9 or NAA40 or LPCAT3 or NAA50 or NAA60 or LPGAT1 or MBOAT7 or NAT10 or ZDHHC4 or ESCO1 or MBOAT2 or LIPT1 or LPCAT1 or ZDHHC7 or ZDHHC5 or ZDHHC1 or ZDHHC12 or ZDHHC3 or ZDHHC16 or ESCO2 or MBOAT1 or LCLAT1 or NAA20 or ZDHHC24 or ZDHHC14 or ZDHHC21 or LPCAT4 or ZDHHC13 or ZDHHC20 or ZDHHC23 or ZDHHC17 or ZDHHC9 or ZDHHC11 or ZDHHC18 or NAA80 | -
HMR_1091_REVNo1: (reversible) (No1) | 7.215e-06 prot_Q9H6R6 [extracellular] + pmet_HMR_1091_REV [nucleus] => CoA [nucleus] + H+ [nucleus] + N-acetyl-LTE4 [nucleus] | several | - | ZDHHC6 | -
HMR_1091_REVNo2: (reversible) (No2) | 7.215e-06 prot_Q5VTY9 [extracellular] + pmet_HMR_1091_REV [nucleus] => CoA [nucleus] + H+ [nucleus] + N-acetyl-LTE4 [nucleus] | several | - | HHAT | -
HMR_1091_REVNo3: (reversible) (No3) | 0.00038389 prot_Q7L5N7 [extracellular] + pmet_HMR_1091_REV [nucleus] => CoA [nucleus] + H+ [nucleus] + N-acetyl-LTE4 [nucleus] | several | - | LPCAT2 | -
HMR_1091_REVNo4: (reversible) (No4) | 7.215e-06 prot_Q8WUY8 [extracellular] + pmet_HMR_1091_REV [nucleus] => CoA [nucleus] + H+ [nucleus] + N-acetyl-LTE4 [nucleus] | several | - | NAT14 | -
HMR_1091_REVNo5: (reversible) (No5) | 7.215e-06 prot_Q9Y371 [extracellular] + pmet_HMR_1091_REV [nucleus] => CoA [nucleus] + H+ [nucleus] + N-acetyl-LTE4 [nucleus] | several | - | SH3GLB1 | -
HMR_1091_REVNo6: (reversible) (No6) | 7.215e-06 prot_Q9ULC8 [extracellular] + pmet_HMR_1091_REV [nucleus] => CoA [nucleus] + H+ [nucleus] + N-acetyl-LTE4 [nucleus] | several | - | ZDHHC8 | -
HMR_1091_REVNo7: (reversible) (No7) | 9.2593e-05 prot_P41227 [extracellular] + pmet_HMR_1091_REV [nucleus] => CoA [nucleus] + H+ [nucleus] + N-acetyl-LTE4 [nucleus] | several | - | NAA10 | -
HMR_1091_REVNo8: (reversible) (No8) | 7.215e-06 prot_Q9H237 [extracellular] + pmet_HMR_1091_REV [nucleus] => CoA [nucleus] + H+ [nucleus] + N-acetyl-LTE4 [nucleus] | several | - | PORCN | -
HMR_1091_REVNo9: (reversible) (No9) | 7.215e-06 prot_Q8NCC3 [extracellular] + pmet_HMR_1091_REV [nucleus] => CoA [nucleus] + H+ [nucleus] + N-acetyl-LTE4 [nucleus] | several | - | PLA2G15 | -
HMR_1091_REVNo10: (reversible) (No10) | 7.215e-06 prot_Q9UIJ5 [extracellular] + pmet_HMR_1091_REV [nucleus] => CoA [nucleus] + H+ [nucleus] + N-acetyl-LTE4 [nucleus] | several | - | ZDHHC2 | -
HMR_1091_REVNo11: (reversible) (No11) | 7.215e-06 prot_O15498 [extracellular] + pmet_HMR_1091_REV [nucleus] => CoA [nucleus] + H+ [nucleus] + N-acetyl-LTE4 [nucleus] | several | - | YKT6 | -
HMR_1091_REVNo12: (reversible) (No12) | 7.215e-06 prot_Q9BTE0 [extracellular] + pmet_HMR_1091_REV [nucleus] => CoA [nucleus] + H+ [nucleus] + N-acetyl-LTE4 [nucleus] | several | - | NAT9 | -
HMR_1091_REVNo13: (reversible) (No13) | 7.215e-06 prot_Q86UY6 [extracellular] + pmet_HMR_1091_REV [nucleus] => CoA [nucleus] + H+ [nucleus] + N-acetyl-LTE4 [nucleus] | several | - | NAA40 | -
HMR_1091_REVNo14: (reversible) (No14) | 0.00038389 prot_Q6P1A2 [extracellular] + pmet_HMR_1091_REV [nucleus] => CoA [nucleus] + H+ [nucleus] + N-acetyl-LTE4 [nucleus] | several | - | LPCAT3 | -
HMR_1091_REVNo15: (reversible) (No15) | 0.0015432 prot_Q9GZZ1 [extracellular] + pmet_HMR_1091_REV [nucleus] => CoA [nucleus] + H+ [nucleus] + N-acetyl-LTE4 [nucleus] | several | - | NAA50 | -
HMR_1091_REVNo16: (reversible) (No16) | 7.215e-06 prot_Q9H7X0 [extracellular] + pmet_HMR_1091_REV [nucleus] => CoA [nucleus] + H+ [nucleus] + N-acetyl-LTE4 [nucleus] | several | - | NAA60 | -
HMR_1091_REVNo17: (reversible) (No17) | 7.215e-06 prot_Q92604 [extracellular] + pmet_HMR_1091_REV [nucleus] => CoA [nucleus] + H+ [nucleus] + N-acetyl-LTE4 [nucleus] | several | - | LPGAT1 | -
HMR_1091_REVNo18: (reversible) (No18) | 7.215e-06 prot_Q96N66 [extracellular] + pmet_HMR_1091_REV [nucleus] => CoA [nucleus] + H+ [nucleus] + N-acetyl-LTE4 [nucleus] | several | - | MBOAT7 | -
HMR_1091_REVNo19: (reversible) (No19) | 7.215e-06 prot_Q9H0A0 [extracellular] + pmet_HMR_1091_REV [nucleus] => CoA [nucleus] + H+ [nucleus] + N-acetyl-LTE4 [nucleus] | several | - | NAT10 | -
HMR_1091_REVNo20: (reversible) (No20) | 7.215e-06 prot_Q9NPG8 [extracellular] + pmet_HMR_1091_REV [nucleus] => CoA [nucleus] + H+ [nucleus] + N-acetyl-LTE4 [nucleus] | several | - | ZDHHC4 | -
HMR_1091_REVNo21: (reversible) (No21) | 7.215e-06 prot_Q5FWF5 [extracellular] + pmet_HMR_1091_REV [nucleus] => CoA [nucleus] + H+ [nucleus] + N-acetyl-LTE4 [nucleus] | several | - | ESCO1 | -
HMR_1091_REVNo22: (reversible) (No22) | 7.215e-06 prot_Q6ZWT7 [extracellular] + pmet_HMR_1091_REV [nucleus] => CoA [nucleus] + H+ [nucleus] + N-acetyl-LTE4 [nucleus] | several | - | MBOAT2 | -
HMR_1091_REVNo23: (reversible) (No23) | 7.215e-06 prot_Q9Y234 [extracellular] + pmet_HMR_1091_REV [nucleus] => CoA [nucleus] + H+ [nucleus] + N-acetyl-LTE4 [nucleus] | several | - | LIPT1 | -
HMR_1091_REVNo24: (reversible) (No24) | 0.00038389 prot_Q8NF37 [extracellular] + pmet_HMR_1091_REV [nucleus] => CoA [nucleus] + H+ [nucleus] + N-acetyl-LTE4 [nucleus] | several | - | LPCAT1 | -
HMR_1091_REVNo25: (reversible) (No25) | 7.215e-06 prot_Q9NXF8 [extracellular] + pmet_HMR_1091_REV [nucleus] => CoA [nucleus] + H+ [nucleus] + N-acetyl-LTE4 [nucleus] | several | - | ZDHHC7 | -
HMR_1091_REVNo26: (reversible) (No26) | 7.215e-06 prot_Q9C0B5 [extracellular] + pmet_HMR_1091_REV [nucleus] => CoA [nucleus] + H+ [nucleus] + N-acetyl-LTE4 [nucleus] | several | - | ZDHHC5 | -
HMR_1091_REVNo27: (reversible) (No27) | 7.215e-06 prot_Q8WTX9 [extracellular] + pmet_HMR_1091_REV [nucleus] => CoA [nucleus] + H+ [nucleus] + N-acetyl-LTE4 [nucleus] | several | - | ZDHHC1 | -
HMR_1091_REVNo28: (reversible) (No28) | 7.215e-06 prot_Q96GR4 [extracellular] + pmet_HMR_1091_REV [nucleus] => CoA [nucleus] + H+ [nucleus] + N-acetyl-LTE4 [nucleus] | several | - | ZDHHC12 | -
HMR_1091_REVNo29: (reversible) (No29) | 7.215e-06 prot_Q9NYG2 [extracellular] + pmet_HMR_1091_REV [nucleus] => CoA [nucleus] + H+ [nucleus] + N-acetyl-LTE4 [nucleus] | several | - | ZDHHC3 | -
HMR_1091_REVNo30: (reversible) (No30) | 7.215e-06 prot_Q969W1 [extracellular] + pmet_HMR_1091_REV [nucleus] => CoA [nucleus] + H+ [nucleus] + N-acetyl-LTE4 [nucleus] | several | - | ZDHHC16 | -
HMR_1091_REVNo31: (reversible) (No31) | 7.215e-06 prot_Q56NI9 [extracellular] + pmet_HMR_1091_REV [nucleus] => CoA [nucleus] + H+ [nucleus] + N-acetyl-LTE4 [nucleus] | several | - | ESCO2 | -
HMR_1091_REVNo32: (reversible) (No32) | 7.215e-06 prot_Q6ZNC8 [extracellular] + pmet_HMR_1091_REV [nucleus] => CoA [nucleus] + H+ [nucleus] + N-acetyl-LTE4 [nucleus] | several | - | MBOAT1 | -
HMR_1091_REVNo33: (reversible) (No33) | 7.215e-06 prot_Q6UWP7 [extracellular] + pmet_HMR_1091_REV [nucleus] => CoA [nucleus] + H+ [nucleus] + N-acetyl-LTE4 [nucleus] | several | - | LCLAT1 | -
HMR_1091_REVNo34: (reversible) (No34) | 0.0015432 prot_P61599 [extracellular] + pmet_HMR_1091_REV [nucleus] => CoA [nucleus] + H+ [nucleus] + N-acetyl-LTE4 [nucleus] | several | - | NAA20 | -
HMR_1091_REVNo35: (reversible) (No35) | 7.215e-06 prot_Q6UX98 [extracellular] + pmet_HMR_1091_REV [nucleus] => CoA [nucleus] + H+ [nucleus] + N-acetyl-LTE4 [nucleus] | several | - | ZDHHC24 | -
HMR_1091_REVNo36: (reversible) (No36) | 7.215e-06 prot_Q8IZN3 [extracellular] + pmet_HMR_1091_REV [nucleus] => CoA [nucleus] + H+ [nucleus] + N-acetyl-LTE4 [nucleus] | several | - | ZDHHC14 | -
HMR_1091_REVNo37: (reversible) (No37) | 7.215e-06 prot_Q8IVQ6 [extracellular] + pmet_HMR_1091_REV [nucleus] => CoA [nucleus] + H+ [nucleus] + N-acetyl-LTE4 [nucleus] | several | - | ZDHHC21 | -
HMR_1091_REVNo38: (reversible) (No38) | 0.00038389 prot_Q643R3 [extracellular] + pmet_HMR_1091_REV [nucleus] => CoA [nucleus] + H+ [nucleus] + N-acetyl-LTE4 [nucleus] | several | - | LPCAT4 | -
HMR_1091_REVNo39: (reversible) (No39) | 7.215e-06 prot_Q8IUH4 [extracellular] + pmet_HMR_1091_REV [nucleus] => CoA [nucleus] + H+ [nucleus] + N-acetyl-LTE4 [nucleus] | several | - | ZDHHC13 | -
HMR_1091_REVNo40: (reversible) (No40) | 7.215e-06 prot_Q5W0Z9 [extracellular] + pmet_HMR_1091_REV [nucleus] => CoA [nucleus] + H+ [nucleus] + N-acetyl-LTE4 [nucleus] | several | - | ZDHHC20 | -
HMR_1091_REVNo41: (reversible) (No41) | 7.215e-06 prot_Q8IYP9 [extracellular] + pmet_HMR_1091_REV [nucleus] => CoA [nucleus] + H+ [nucleus] + N-acetyl-LTE4 [nucleus] | several | - | ZDHHC23 | -
HMR_1091_REVNo42: (reversible) (No42) | 7.215e-06 prot_Q8IUH5 [extracellular] + pmet_HMR_1091_REV [nucleus] => CoA [nucleus] + H+ [nucleus] + N-acetyl-LTE4 [nucleus] | several | - | ZDHHC17 | -
HMR_1091_REVNo43: (reversible) (No43) | 7.215e-06 prot_Q9Y397 [extracellular] + pmet_HMR_1091_REV [nucleus] => CoA [nucleus] + H+ [nucleus] + N-acetyl-LTE4 [nucleus] | several | - | ZDHHC9 | -
HMR_1091_REVNo44: (reversible) (No44) | 7.215e-06 prot_Q9H8X9 [extracellular] + pmet_HMR_1091_REV [nucleus] => CoA [nucleus] + H+ [nucleus] + N-acetyl-LTE4 [nucleus] | several | - | ZDHHC11 | -
HMR_1091_REVNo45: (reversible) (No45) | 7.215e-06 prot_Q9NUE0 [extracellular] + pmet_HMR_1091_REV [nucleus] => CoA [nucleus] + H+ [nucleus] + N-acetyl-LTE4 [nucleus] | several | - | ZDHHC18 | -
HMR_1091_REVNo46: (reversible) (No46) | 7.215e-06 prot_Q93015 [extracellular] + pmet_HMR_1091_REV [nucleus] => CoA [nucleus] + H+ [nucleus] + N-acetyl-LTE4 [nucleus] | several | - | NAA80 | -
HMR_1091No2: (No2) | 9.4162e-06 prot_Q5VTY9 [extracellular] + pmet_HMR_1091 [nucleus] => acetyl-CoA [nucleus] + leukotriene E4 [nucleus] | several | - | HHAT | -
HMR_1091No3: (No3) | 0.00038389 prot_Q7L5N7 [extracellular] + pmet_HMR_1091 [nucleus] => acetyl-CoA [nucleus] + leukotriene E4 [nucleus] | several | - | LPCAT2 | -
HMR_1091No4: (No4) | 9.4162e-06 prot_Q8WUY8 [extracellular] + pmet_HMR_1091 [nucleus] => acetyl-CoA [nucleus] + leukotriene E4 [nucleus] | several | - | NAT14 | -
HMR_1091No5: (No5) | 6.4901e-05 prot_Q9Y371 [extracellular] + pmet_HMR_1091 [nucleus] => acetyl-CoA [nucleus] + leukotriene E4 [nucleus] | several | - | SH3GLB1 | -
HMR_1091No6: (No6) | 9.4162e-06 prot_Q9ULC8 [extracellular] + pmet_HMR_1091 [nucleus] => acetyl-CoA [nucleus] + leukotriene E4 [nucleus] | several | - | ZDHHC8 | -
HMR_1091No7: (No7) | 9.2593e-05 prot_P41227 [extracellular] + pmet_HMR_1091 [nucleus] => acetyl-CoA [nucleus] + leukotriene E4 [nucleus] | several | - | NAA10 | -
HMR_1091No8: (No8) | 9.4162e-06 prot_Q9H237 [extracellular] + pmet_HMR_1091 [nucleus] => acetyl-CoA [nucleus] + leukotriene E4 [nucleus] | several | - | PORCN | -
HMR_1091No9: (No9) | 9.4162e-06 prot_Q8NCC3 [extracellular] + pmet_HMR_1091 [nucleus] => acetyl-CoA [nucleus] + leukotriene E4 [nucleus] | several | - | PLA2G15 | -
HMR_1091No10: (No10) | 9.4162e-06 prot_Q9UIJ5 [extracellular] + pmet_HMR_1091 [nucleus] => acetyl-CoA [nucleus] + leukotriene E4 [nucleus] | several | - | ZDHHC2 | -
HMR_1091No11: (No11) | 9.4162e-06 prot_O15498 [extracellular] + pmet_HMR_1091 [nucleus] => acetyl-CoA [nucleus] + leukotriene E4 [nucleus] | several | - | YKT6 | -
HMR_1091No12: (No12) | 9.4162e-06 prot_Q9BTE0 [extracellular] + pmet_HMR_1091 [nucleus] => acetyl-CoA [nucleus] + leukotriene E4 [nucleus] | several | - | NAT9 | -
HMR_1091No13: (No13) | 9.4162e-06 prot_Q86UY6 [extracellular] + pmet_HMR_1091 [nucleus] => acetyl-CoA [nucleus] + leukotriene E4 [nucleus] | several | - | NAA40 | -
HMR_1091No14: (No14) | 0.00038389 prot_Q6P1A2 [extracellular] + pmet_HMR_1091 [nucleus] => acetyl-CoA [nucleus] + leukotriene E4 [nucleus] | several | - | LPCAT3 | -
HMR_1091No15: (No15) | 0.0015432 prot_Q9GZZ1 [extracellular] + pmet_HMR_1091 [nucleus] => acetyl-CoA [nucleus] + leukotriene E4 [nucleus] | several | - | NAA50 | -
HMR_1091No16: (No16) | 6.4901e-05 prot_Q9H7X0 [extracellular] + pmet_HMR_1091 [nucleus] => acetyl-CoA [nucleus] + leukotriene E4 [nucleus] | several | - | NAA60 | -
HMR_1091No17: (No17) | 9.4162e-06 prot_Q92604 [extracellular] + pmet_HMR_1091 [nucleus] => acetyl-CoA [nucleus] + leukotriene E4 [nucleus] | several | - | LPGAT1 | -
HMR_1091No18: (No18) | 9.4162e-06 prot_Q96N66 [extracellular] + pmet_HMR_1091 [nucleus] => acetyl-CoA [nucleus] + leukotriene E4 [nucleus] | several | - | MBOAT7 | -
HMR_1091No19: (No19) | 9.4162e-06 prot_Q9H0A0 [extracellular] + pmet_HMR_1091 [nucleus] => acetyl-CoA [nucleus] + leukotriene E4 [nucleus] | several | - | NAT10 | -
HMR_1091No20: (No20) | 9.4162e-06 prot_Q9NPG8 [extracellular] + pmet_HMR_1091 [nucleus] => acetyl-CoA [nucleus] + leukotriene E4 [nucleus] | several | - | ZDHHC4 | -
HMR_1091No21: (No21) | 9.4162e-06 prot_Q5FWF5 [extracellular] + pmet_HMR_1091 [nucleus] => acetyl-CoA [nucleus] + leukotriene E4 [nucleus] | several | - | ESCO1 | -
HMR_1091No22: (No22) | 9.4162e-06 prot_Q6ZWT7 [extracellular] + pmet_HMR_1091 [nucleus] => acetyl-CoA [nucleus] + leukotriene E4 [nucleus] | several | - | MBOAT2 | -
HMR_1091No23: (No23) | 9.4162e-06 prot_Q9Y234 [extracellular] + pmet_HMR_1091 [nucleus] => acetyl-CoA [nucleus] + leukotriene E4 [nucleus] | several | - | LIPT1 | -
HMR_1091No24: (No24) | 0.00038389 prot_Q8NF37 [extracellular] + pmet_HMR_1091 [nucleus] => acetyl-CoA [nucleus] + leukotriene E4 [nucleus] | several | - | LPCAT1 | -
HMR_1091No25: (No25) | 9.4162e-06 prot_Q9NXF8 [extracellular] + pmet_HMR_1091 [nucleus] => acetyl-CoA [nucleus] + leukotriene E4 [nucleus] | several | - | ZDHHC7 | -
HMR_1091No26: (No26) | 9.4162e-06 prot_Q9C0B5 [extracellular] + pmet_HMR_1091 [nucleus] => acetyl-CoA [nucleus] + leukotriene E4 [nucleus] | several | - | ZDHHC5 | -
HMR_1091No27: (No27) | 9.4162e-06 prot_Q8WTX9 [extracellular] + pmet_HMR_1091 [nucleus] => acetyl-CoA [nucleus] + leukotriene E4 [nucleus] | several | - | ZDHHC1 | -
HMR_1091No28: (No28) | 9.4162e-06 prot_Q96GR4 [extracellular] + pmet_HMR_1091 [nucleus] => acetyl-CoA [nucleus] + leukotriene E4 [nucleus] | several | - | ZDHHC12 | -
HMR_1091No29: (No29) | 9.4162e-06 prot_Q9NYG2 [extracellular] + pmet_HMR_1091 [nucleus] => acetyl-CoA [nucleus] + leukotriene E4 [nucleus] | several | - | ZDHHC3 | -
HMR_1091No30: (No30) | 9.4162e-06 prot_Q969W1 [extracellular] + pmet_HMR_1091 [nucleus] => acetyl-CoA [nucleus] + leukotriene E4 [nucleus] | several | - | ZDHHC16 | -
HMR_1091No31: (No31) | 9.4162e-06 prot_Q56NI9 [extracellular] + pmet_HMR_1091 [nucleus] => acetyl-CoA [nucleus] + leukotriene E4 [nucleus] | several | - | ESCO2 | -
HMR_1091No32: (No32) | 9.4162e-06 prot_Q6ZNC8 [extracellular] + pmet_HMR_1091 [nucleus] => acetyl-CoA [nucleus] + leukotriene E4 [nucleus] | several | - | MBOAT1 | -
HMR_1091No33: (No33) | 9.4162e-06 prot_Q6UWP7 [extracellular] + pmet_HMR_1091 [nucleus] => acetyl-CoA [nucleus] + leukotriene E4 [nucleus] | several | - | LCLAT1 | -
HMR_1091No34: (No34) | 0.0015432 prot_P61599 [extracellular] + pmet_HMR_1091 [nucleus] => acetyl-CoA [nucleus] + leukotriene E4 [nucleus] | several | - | NAA20 | -
HMR_1091No35: (No35) | 9.4162e-06 prot_Q6UX98 [extracellular] + pmet_HMR_1091 [nucleus] => acetyl-CoA [nucleus] + leukotriene E4 [nucleus] | several | - | ZDHHC24 | -
HMR_1091No36: (No36) | 9.4162e-06 prot_Q8IZN3 [extracellular] + pmet_HMR_1091 [nucleus] => acetyl-CoA [nucleus] + leukotriene E4 [nucleus] | several | - | ZDHHC14 | -
HMR_1091No37: (No37) | 9.4162e-06 prot_Q8IVQ6 [extracellular] + pmet_HMR_1091 [nucleus] => acetyl-CoA [nucleus] + leukotriene E4 [nucleus] | several | - | ZDHHC21 | -
HMR_1091No38: (No38) | 0.00038389 prot_Q643R3 [extracellular] + pmet_HMR_1091 [nucleus] => acetyl-CoA [nucleus] + leukotriene E4 [nucleus] | several | - | LPCAT4 | -
HMR_1091No39: (No39) | 9.4162e-06 prot_Q8IUH4 [extracellular] + pmet_HMR_1091 [nucleus] => acetyl-CoA [nucleus] + leukotriene E4 [nucleus] | several | - | ZDHHC13 | -
HMR_1091No40: (No40) | 9.4162e-06 prot_Q5W0Z9 [extracellular] + pmet_HMR_1091 [nucleus] => acetyl-CoA [nucleus] + leukotriene E4 [nucleus] | several | - | ZDHHC20 | -
HMR_1091No41: (No41) | 9.4162e-06 prot_Q8IYP9 [extracellular] + pmet_HMR_1091 [nucleus] => acetyl-CoA [nucleus] + leukotriene E4 [nucleus] | several | - | ZDHHC23 | -
HMR_1091No42: (No42) | 9.4162e-06 prot_Q8IUH5 [extracellular] + pmet_HMR_1091 [nucleus] => acetyl-CoA [nucleus] + leukotriene E4 [nucleus] | several | - | ZDHHC17 | -
HMR_1091No43: (No43) | 9.4162e-06 prot_Q9Y397 [extracellular] + pmet_HMR_1091 [nucleus] => acetyl-CoA [nucleus] + leukotriene E4 [nucleus] | several | - | ZDHHC9 | -
HMR_1091No44: (No44) | 9.4162e-06 prot_Q9H8X9 [extracellular] + pmet_HMR_1091 [nucleus] => acetyl-CoA [nucleus] + leukotriene E4 [nucleus] | several | - | ZDHHC11 | -
HMR_1091No45: (No45) | 9.4162e-06 prot_Q9NUE0 [extracellular] + pmet_HMR_1091 [nucleus] => acetyl-CoA [nucleus] + leukotriene E4 [nucleus] | several | - | ZDHHC18 | -
HMR_1091No46: (No46) | 9.4162e-06 prot_Q93015 [extracellular] + pmet_HMR_1091 [nucleus] => acetyl-CoA [nucleus] + leukotriene E4 [nucleus] | several | - | NAA80 | -
HMR_1097No1: (No1) | 15-oxo-lipoxin A4 [cytosol] + H+ [cytosol] + NADH [cytosol] + 5.5556e-06 prot_P15428 [extracellular] => lipoxin A4 [cytosol] + NAD+ [cytosol] | several | - | HPGD | -
HMR_1097_REVNo1: (reversible) (No1) | lipoxin A4 [cytosol] + NAD+ [cytosol] + 5.9102e-06 prot_P15428 [extracellular] => 15-oxo-lipoxin A4 [cytosol] + H+ [cytosol] + NADH [cytosol] | several | - | HPGD | -
arm_HMR_1098_REV: (reversible) (arm) | 15-oxo-lipoxin A4 + H+ + NADPH => pmet_HMR_1098_REV | cytosol | - | HSD3B7 or HTATIP2 or RDH10 or CBR4 or CTBP1 or RDH13 or BDH2 or HSD11B1L or WWOX or ADH5 or AKR1B10 or HSD17B11 or HSD17B8 or RDH14 | -
HMR_1098_REVNo1: (reversible) (No1) | 0.0015753 prot_Q9H2F3 [extracellular] + pmet_HMR_1098_REV [cytosol] => 13,14-dihydro-15-oxo-lipoxin A4 [cytosol] + NADP+ [cytosol] | several | - | HSD3B7 | -
arm_HMR_1098: (arm) | 13,14-dihydro-15-oxo-lipoxin A4 + NADP+ => pmet_HMR_1098 | cytosol | - | HSD3B7 or HTATIP2 or RDH10 or CBR4 or CTBP1 or RDH13 or BDH2 or HSD11B1L or WWOX or ADH5 or AKR1B10 or HSD17B11 or HSD17B8 or RDH14 | -
HMR_1098No1: (No1) | 0.0015753 prot_Q9H2F3 [extracellular] + pmet_HMR_1098 [cytosol] => 15-oxo-lipoxin A4 [cytosol] + H+ [cytosol] + NADPH [cytosol] | several | - | HSD3B7 | -
HMR_1098No2: (No2) | 1.1067e-06 prot_Q9BUP3 [extracellular] + pmet_HMR_1098 [cytosol] => 15-oxo-lipoxin A4 [cytosol] + H+ [cytosol] + NADPH [cytosol] | several | - | HTATIP2 | -
HMR_1098No3: (No3) | 0.15432 prot_Q8IZV5 [extracellular] + pmet_HMR_1098 [cytosol] => 15-oxo-lipoxin A4 [cytosol] + H+ [cytosol] + NADPH [cytosol] | several | - | RDH10 | -
HMR_1098No4: (No4) | 1.1067e-06 prot_Q8N4T8 [extracellular] + pmet_HMR_1098 [cytosol] => 15-oxo-lipoxin A4 [cytosol] + H+ [cytosol] + NADPH [cytosol] | several | - | CBR4 | -
HMR_1098No5: (No5) | 1.1067e-06 prot_Q13363 [extracellular] + pmet_HMR_1098 [cytosol] => 15-oxo-lipoxin A4 [cytosol] + H+ [cytosol] + NADPH [cytosol] | several | - | CTBP1 | -
HMR_1098No6: (No6) | 1.1067e-06 prot_Q8NBN7 [extracellular] + pmet_HMR_1098 [cytosol] => 15-oxo-lipoxin A4 [cytosol] + H+ [cytosol] + NADPH [cytosol] | several | - | RDH13 | -
HMR_1098No7: (No7) | 0.00054825 prot_Q9BUT1 [extracellular] + pmet_HMR_1098 [cytosol] => 15-oxo-lipoxin A4 [cytosol] + H+ [cytosol] + NADPH [cytosol] | several | - | BDH2 | -
HMR_1098No8: (No8) | 1.1067e-06 prot_Q7Z5J1 [extracellular] + pmet_HMR_1098 [cytosol] => 15-oxo-lipoxin A4 [cytosol] + H+ [cytosol] + NADPH [cytosol] | several | - | HSD11B1L | -
HMR_1098No9: (No9) | 1.1067e-06 prot_Q9NZC7 [extracellular] + pmet_HMR_1098 [cytosol] => 15-oxo-lipoxin A4 [cytosol] + H+ [cytosol] + NADPH [cytosol] | several | - | WWOX | -
HMR_1098No10: (No10) | 9.812e-07 prot_P11766 [extracellular] + pmet_HMR_1098 [cytosol] => 15-oxo-lipoxin A4 [cytosol] + H+ [cytosol] + NADPH [cytosol] | several | - | ADH5 | -
HMR_1098No11: (No11) | 1.1067e-06 prot_O60218 [extracellular] + pmet_HMR_1098 [cytosol] => 15-oxo-lipoxin A4 [cytosol] + H+ [cytosol] + NADPH [cytosol] | several | - | AKR1B10 | -
HMR_1098No12: (No12) | 4.7893e-05 prot_Q8NBQ5 [extracellular] + pmet_HMR_1098 [cytosol] => 15-oxo-lipoxin A4 [cytosol] + H+ [cytosol] + NADPH [cytosol] | several | - | HSD17B11 | -
HMR_1098No13: (No13) | 4.7893e-05 prot_Q92506 [extracellular] + pmet_HMR_1098 [cytosol] => 15-oxo-lipoxin A4 [cytosol] + H+ [cytosol] + NADPH [cytosol] | several | - | HSD17B8 | -
HMR_1098No14: (No14) | 1.1067e-06 prot_Q9HBH5 [extracellular] + pmet_HMR_1098 [cytosol] => 15-oxo-lipoxin A4 [cytosol] + H+ [cytosol] + NADPH [cytosol] | several | - | RDH14 | -
HMR_1099No1: (No1) | 13,14-dihydro-15-oxo-lipoxin A4 [cytosol] + H+ [cytosol] + NADPH [cytosol] + 5.5556e-06 prot_P15428 [extracellular] => 13,14-dihydro-lipoxin A4 [cytosol] + NADP+ [cytosol] | several | - | HPGD | -
HMR_1099_REVNo1: (reversible) (No1) | 13,14-dihydro-lipoxin A4 [cytosol] + NADP+ [cytosol] + 5.5556e-06 prot_P15428 [extracellular] => 13,14-dihydro-15-oxo-lipoxin A4 [cytosol] + H+ [cytosol] + NADPH [cytosol] | several | - | HPGD | -
HMR_1098_REVNo2: (reversible) (No2) | 1.5518e-06 prot_Q9BUP3 [extracellular] + pmet_HMR_1098_REV [cytosol] => 13,14-dihydro-15-oxo-lipoxin A4 [cytosol] + NADP+ [cytosol] | several | - | HTATIP2 | -
HMR_1098_REVNo3: (reversible) (No3) | 0.50505 prot_Q8IZV5 [extracellular] + pmet_HMR_1098_REV [cytosol] => 13,14-dihydro-15-oxo-lipoxin A4 [cytosol] + NADP+ [cytosol] | several | - | RDH10 | -
HMR_1098_REVNo4: (reversible) (No4) | 1.5518e-06 prot_Q8N4T8 [extracellular] + pmet_HMR_1098_REV [cytosol] => 13,14-dihydro-15-oxo-lipoxin A4 [cytosol] + NADP+ [cytosol] | several | - | CBR4 | -
HMR_1098_REVNo5: (reversible) (No5) | 1.5518e-06 prot_Q13363 [extracellular] + pmet_HMR_1098_REV [cytosol] => 13,14-dihydro-15-oxo-lipoxin A4 [cytosol] + NADP+ [cytosol] | several | - | CTBP1 | -
HMR_1098_REVNo6: (reversible) (No6) | 1.5518e-06 prot_Q8NBN7 [extracellular] + pmet_HMR_1098_REV [cytosol] => 13,14-dihydro-15-oxo-lipoxin A4 [cytosol] + NADP+ [cytosol] | several | - | RDH13 | -
HMR_1098_REVNo7: (reversible) (No7) | 0.00054825 prot_Q9BUT1 [extracellular] + pmet_HMR_1098_REV [cytosol] => 13,14-dihydro-15-oxo-lipoxin A4 [cytosol] + NADP+ [cytosol] | several | - | BDH2 | -
HMR_1098_REVNo8: (reversible) (No8) | 1.5518e-06 prot_Q7Z5J1 [extracellular] + pmet_HMR_1098_REV [cytosol] => 13,14-dihydro-15-oxo-lipoxin A4 [cytosol] + NADP+ [cytosol] | several | - | HSD11B1L | -
HMR_1098_REVNo9: (reversible) (No9) | 1.5518e-06 prot_Q9NZC7 [extracellular] + pmet_HMR_1098_REV [cytosol] => 13,14-dihydro-15-oxo-lipoxin A4 [cytosol] + NADP+ [cytosol] | several | - | WWOX | -
HMR_1098_REVNo10: (reversible) (No10) | 5.7774e-08 prot_P11766 [extracellular] + pmet_HMR_1098_REV [cytosol] => 13,14-dihydro-15-oxo-lipoxin A4 [cytosol] + NADP+ [cytosol] | several | - | ADH5 | -
HMR_1098_REVNo11: (reversible) (No11) | 1.5518e-06 prot_O60218 [extracellular] + pmet_HMR_1098_REV [cytosol] => 13,14-dihydro-15-oxo-lipoxin A4 [cytosol] + NADP+ [cytosol] | several | - | AKR1B10 | -
HMR_1098_REVNo12: (reversible) (No12) | 4.7893e-05 prot_Q8NBQ5 [extracellular] + pmet_HMR_1098_REV [cytosol] => 13,14-dihydro-15-oxo-lipoxin A4 [cytosol] + NADP+ [cytosol] | several | - | HSD17B11 | -
HMR_1098_REVNo13: (reversible) (No13) | 4.7893e-05 prot_Q92506 [extracellular] + pmet_HMR_1098_REV [cytosol] => 13,14-dihydro-15-oxo-lipoxin A4 [cytosol] + NADP+ [cytosol] | several | - | HSD17B8 | -
HMR_1098_REVNo14: (reversible) (No14) | 1.5518e-06 prot_Q9HBH5 [extracellular] + pmet_HMR_1098_REV [cytosol] => 13,14-dihydro-15-oxo-lipoxin A4 [cytosol] + NADP+ [cytosol] | several | - | RDH14 | -
arm_HMR_1116: (arm) | 12-oxo-10,11-dihydro-20-COOH-LTB4 + NADP+ => pmet_HMR_1116 | cytosol | - | DHRS4 or CBR1 or CBR3 | -
HMR_1116No1: (No1) | 1.1431e-06 prot_Q9BTZ2 [extracellular] + pmet_HMR_1116 [cytosol] => 12-oxo-20-carboxy-LTB4 [cytosol] + H+ [cytosol] + NADPH [cytosol] | several | - | DHRS4 | -
arm_HMR_1116_REV: (reversible) (arm) | 12-oxo-20-carboxy-LTB4 + H+ + NADPH => pmet_HMR_1116_REV | cytosol | - | DHRS4 or CBR1 or CBR3 | -
HMR_1116_REVNo1: (reversible) (No1) | 1.5518e-06 prot_Q9BTZ2 [extracellular] + pmet_HMR_1116_REV [cytosol] => 12-oxo-10,11-dihydro-20-COOH-LTB4 [cytosol] + NADP+ [cytosol] | several | - | DHRS4 | -
HMR_1116_REVNo2: (reversible) (No2) | 1.5518e-06 prot_P16152 [extracellular] + pmet_HMR_1116_REV [cytosol] => 12-oxo-10,11-dihydro-20-COOH-LTB4 [cytosol] + NADP+ [cytosol] | several | - | CBR1 | -
HMR_1116_REVNo3: (reversible) (No3) | 1.5518e-06 prot_O75828 [extracellular] + pmet_HMR_1116_REV [cytosol] => 12-oxo-10,11-dihydro-20-COOH-LTB4 [cytosol] + NADP+ [cytosol] | several | - | CBR3 | -
HMR_1116No2: (No2) | 1.1431e-06 prot_P16152 [extracellular] + pmet_HMR_1116 [cytosol] => 12-oxo-20-carboxy-LTB4 [cytosol] + H+ [cytosol] + NADPH [cytosol] | several | - | CBR1 | -
HMR_1116No3: (No3) | 1.1431e-06 prot_O75828 [extracellular] + pmet_HMR_1116 [cytosol] => 12-oxo-20-carboxy-LTB4 [cytosol] + H+ [cytosol] + NADPH [cytosol] | several | - | CBR3 | -
arm_HMR_1117: (arm) | 12-oxo-10,11-dihydro-20-COOH-LTB4 + NADP+ => pmet_HMR_1117 | endoplasmic reticulum | - | DHRS4 or CBR1 or CBR3 | -
HMR_1117No1: (No1) | 1.1431e-06 prot_Q9BTZ2 [extracellular] + pmet_HMR_1117 [endoplasmic reticulum] => 12-oxo-20-carboxy-LTB4 [endoplasmic reticulum] + H+ [endoplasmic reticulum] + NADPH [endoplasmic reticulum] | several | - | DHRS4 | -
arm_HMR_1117_REV: (reversible) (arm) | 12-oxo-20-carboxy-LTB4 + H+ + NADPH => pmet_HMR_1117_REV | endoplasmic reticulum | - | DHRS4 or CBR1 or CBR3 | -
HMR_1117_REVNo1: (reversible) (No1) | 1.5518e-06 prot_Q9BTZ2 [extracellular] + pmet_HMR_1117_REV [endoplasmic reticulum] => 12-oxo-10,11-dihydro-20-COOH-LTB4 [endoplasmic reticulum] + NADP+ [endoplasmic reticulum] | several | - | DHRS4 | -
HMR_1117_REVNo2: (reversible) (No2) | 1.5518e-06 prot_P16152 [extracellular] + pmet_HMR_1117_REV [endoplasmic reticulum] => 12-oxo-10,11-dihydro-20-COOH-LTB4 [endoplasmic reticulum] + NADP+ [endoplasmic reticulum] | several | - | CBR1 | -
HMR_1117_REVNo3: (reversible) (No3) | 1.5518e-06 prot_O75828 [extracellular] + pmet_HMR_1117_REV [endoplasmic reticulum] => 12-oxo-10,11-dihydro-20-COOH-LTB4 [endoplasmic reticulum] + NADP+ [endoplasmic reticulum] | several | - | CBR3 | -
HMR_1117No2: (No2) | 1.1431e-06 prot_P16152 [extracellular] + pmet_HMR_1117 [endoplasmic reticulum] => 12-oxo-20-carboxy-LTB4 [endoplasmic reticulum] + H+ [endoplasmic reticulum] + NADPH [endoplasmic reticulum] | several | - | CBR1 | -
HMR_1117No3: (No3) | 1.1431e-06 prot_O75828 [extracellular] + pmet_HMR_1117 [endoplasmic reticulum] => 12-oxo-20-carboxy-LTB4 [endoplasmic reticulum] + H+ [endoplasmic reticulum] + NADPH [endoplasmic reticulum] | several | - | CBR3 | -
arm_HMR_1146: (arm) | 5-oxo-6-trans-LTB4 + H+ + NADPH => pmet_HMR_1146 | cytosol | - | DHRS4 or CBR1 or CBR3 | -
HMR_1146No1: (No1) | 1.5518e-06 prot_Q9BTZ2 [extracellular] + pmet_HMR_1146 [cytosol] => 6-trans-LTB4 [cytosol] + NADP+ [cytosol] | several | - | DHRS4 | -
arm_HMR_1146_REV: (reversible) (arm) | 6-trans-LTB4 + NADP+ => pmet_HMR_1146_REV | cytosol | - | DHRS4 or CBR1 or CBR3 | -
HMR_1146_REVNo1: (reversible) (No1) | 1.1431e-06 prot_Q9BTZ2 [extracellular] + pmet_HMR_1146_REV [cytosol] => 5-oxo-6-trans-LTB4 [cytosol] + H+ [cytosol] + NADPH [cytosol] | several | - | DHRS4 | -
arm_HMR_1149: (arm) | 5-oxo-6-trans-LTB4 + H+ + NADPH => pmet_HMR_1149 | cytosol | - | CYP3A5 or CYP2E1 or CYP1B1 or CYP2U1 or CYP4F11 or CYP3A7-CYP3A51P | -
HMR_1149No1: (No1) | 2.1786e-05 prot_P20815 [extracellular] + pmet_HMR_1149 [cytosol] => 6,7-dihydro-5-oxo-LTB4 [cytosol] + NADP+ [cytosol] | several | - | CYP3A5 | -
arm_HMR_1153: (arm) | 6,7-dihydro-5-oxo-LTB4 + H+ + NADPH => pmet_HMR_1153 | cytosol | - | CYP3A5 or CYP2E1 or CYP1B1 or CYP2U1 or CYP4F11 or CYP3A7-CYP3A51P | -
HMR_1153No1: (No1) | 2.1786e-05 prot_P20815 [extracellular] + pmet_HMR_1153 [cytosol] => 6,7-dihydro-LTB4 [cytosol] + NADP+ [cytosol] | several | - | CYP3A5 | -
arm_HMR_1153_REV: (reversible) (arm) | 6,7-dihydro-LTB4 + NADP+ => pmet_HMR_1153_REV | cytosol | - | CYP3A5 or CYP2E1 or CYP1B1 or CYP2U1 or CYP4F11 or CYP3A7-CYP3A51P | -
HMR_1153_REVNo1: (reversible) (No1) | 2.2694e-06 prot_P20815 [extracellular] + pmet_HMR_1153_REV [cytosol] => 6,7-dihydro-5-oxo-LTB4 [cytosol] + H+ [cytosol] + NADPH [cytosol] | several | - | CYP3A5 | -
arm_HMR_1149_REV: (reversible) (arm) | 6,7-dihydro-5-oxo-LTB4 + NADP+ => pmet_HMR_1149_REV | cytosol | - | CYP3A5 or CYP2E1 or CYP1B1 or CYP2U1 or CYP4F11 or CYP3A7-CYP3A51P | -
HMR_1149_REVNo1: (reversible) (No1) | 2.2694e-06 prot_P20815 [extracellular] + pmet_HMR_1149_REV [cytosol] => 5-oxo-6-trans-LTB4 [cytosol] + H+ [cytosol] + NADPH [cytosol] | several | - | CYP3A5 | -
HMR_1149_REVNo2: (reversible) (No2) | 6.5669e-06 prot_P05181 [extracellular] + pmet_HMR_1149_REV [cytosol] => 5-oxo-6-trans-LTB4 [cytosol] + H+ [cytosol] + NADPH [cytosol] | several | - | CYP2E1 | -
HMR_1149_REVNo3: (reversible) (No3) | 2.2694e-06 prot_Q16678 [extracellular] + pmet_HMR_1149_REV [cytosol] => 5-oxo-6-trans-LTB4 [cytosol] + H+ [cytosol] + NADPH [cytosol] | several | - | CYP1B1 | -
HMR_1149_REVNo4: (reversible) (No4) | 2.2694e-06 prot_Q7Z449 [extracellular] + pmet_HMR_1149_REV [cytosol] => 5-oxo-6-trans-LTB4 [cytosol] + H+ [cytosol] + NADPH [cytosol] | several | - | CYP2U1 | -
HMR_1149_REVNo5: (reversible) (No5) | 6.5669e-06 prot_Q9HBI6 [extracellular] + pmet_HMR_1149_REV [cytosol] => 5-oxo-6-trans-LTB4 [cytosol] + H+ [cytosol] + NADPH [cytosol] | several | - | CYP4F11 | -
arm_HMR_1157_REV: (reversible) (arm) | 6,7-dihydro-5-oxo-LTB4 + ATP + CoA => pmet_HMR_1157_REV | cytosol | - | ACSL4 or ACSL3 or ACSL1 or ACSL5 | -
HMR_1157_REVNo1: (reversible) (No1) | 0.0095785 prot_O60488 [extracellular] + pmet_HMR_1157_REV [cytosol] => 5-oxo-12(R)-hydroxy-eicosa-(8E,10E,14Z)-trienoyl-CoA [cytosol] + AMP [cytosol] + PPi [cytosol] | several | - | ACSL4 | -
arm_HMR_1157: (arm) | 5-oxo-12(R)-hydroxy-eicosa-(8E,10E,14Z)-trienoyl-CoA + AMP + PPi => pmet_HMR_1157 | cytosol | - | ACSL4 or ACSL3 or ACSL1 or ACSL5 | -